AGORA2 Cutibacterium acnes HL060PA1: Folate metabolism
Organism: Cutibacterium acnes HL060PA1
28 reactions and 30 genes.

reaction | equation | compartment | EC | gene rule | PMID
4-amino-4-deoxychorismate synthase | chorismate + L-glutamine -> 4-amino-4-deoxychorismate + L-glutamate | cytosol | 2.6.1.85 | HMPREF9582_RS05270 or HMPREF9582_RS05270 or WP_002521607.1 | -
4-aminobenzoate synthase | 4-amino-4-deoxychorismate -> 4-Aminobenzoate + H+ + Pyruvate | cytosol | 4.1.3.38 | WP_002513533.1 or HMPREF9582_RS10265 | -
dihydropteroate synthase | 2-Amino-4-hydroxy-6-hydroxymethyl-7,8-dihydropteridine + 4-Aminobenzoate -> Dihydropteroate + H2O | cytosol | 2.5.1.15 | (HMPREF9582_RS06655 or WP_002512993.1) or WP_002532880.1 | -
dihydrofolate synthase | ATP + Dihydropteroate + L-glutamate -> ADP + 7,8-Dihydrofolate + H+ + phosphate | cytosol | 6.3.2.12 | HMPREF9582_RS02610 and HMPREF9582_RS02610 | -
dihydrofolate reductase | 7,8-Dihydrofolate + NADP+ <-> Folate + NADPH | cytosol | 1.5.1.3 | HMPREF9582_RS03860 | -
Dihydrofolate Reductase | 7,8-Dihydrofolate + H+ + NADPH <-> NADP+ + 5,6,7,8-Tetrahydrofolate | cytosol | 1.5.1.3 | HMPREF9582_RS03860 | -
5-Formyltetrahydrofolate:L-glutamate N-formiminotransferase | 5-formyltetrahydrofolate(2-) + L-glutamate <-> H+ + N-Formyl-L-glutamate + 5,6,7,8-Tetrahydrofolate | cytosol | - | WP_032508060.1 or HMPREF9582_RS0111385 | -
TetrahydrofolateL-glutamate gamma-ligase (ADP-forming) | ATP + L-glutamate + 5,6,7,8-Tetrahydrofolate -> ADP + H+ + phosphate + Tetrahydrofolyl-[Glu](2) | cytosol | 6.3.2.17 | HMPREF9582_RS02610 and HMPREF9582_RS02610 | -
Formate-Tetrahydrofolate Ligase | ATP + Formate + 5,6,7,8-Tetrahydrofolate -> 10-Formyltetrahydrofolate + ADP + phosphate | cytosol | 6.3.2.17 | HMPREF9582_RS07715 or WP_032507990.1 | -
Folylpolyglutamate Synthetase (10Fthf) | 10-Formyltetrahydrofolate + ATP + 4 L-glutamate -> 10-formyltetrahydrofolate-[Glu](5) + ADP + 3 H2O + H+ + phosphate | cytosol | 6.3.2.17 | HMPREF9582_RS02610 and HMPREF9582_RS02610 | -
formyltetrahydrofolate deformylase | 10-Formyltetrahydrofolate + H2O -> Formate + H+ + 5,6,7,8-Tetrahydrofolate | cytosol | 3.5.1.10 | HMPREF9582_RS04165 or WP_002522125.1 | -
Glutamate formiminotransferase (EC 2.1.2.5) @ Glutamate formyltransferase | 5-Formiminotetrahydrofolate + L-glutamate <-> N-Formimidoyl-L-glutamate + H+ + 5,6,7,8-Tetrahydrofolate | cytosol | 2.1.2.5 | HMPREF9582_RS0111385 or WP_032508060.1 | -
Glycine Cleavage System | Glycine + NAD+ + 5,6,7,8-Tetrahydrofolate -> CO2 + 5,10-Methylenetetrahydrofolate + NADH + Ammonium | cytosol | 2.1.2.10 | HMPREF9582_RS04205 or WP_002514751.1 | -
methylenetetrahydrofolate reductase NADPH2 | 5-Methyltetrahydrofolate + NADP+ <-> 2 H+ + 5,10-Methylenetetrahydrofolate + NADPH | cytosol | 1.5.1.20 | - | -
Methylenetetrahydrofolate Dehydrogenase (NADP) | 5,10-Methylenetetrahydrofolate + NADP+ <-> 5,10-Methenyltetrahydrofolate + NADPH | cytosol | 1.5.1.5 | HMPREF9582_RS04185 and HMPREF9582_RS04185 | -
aminomethyltransferase | 5-formyltetrahydrofolate(2-) + H+ <-> H2O + 5,10-Methenyltetrahydrofolate | cytosol | - | WP_002514751.1 or HMPREF9582_RS04205 | -
Methenyltetrahydrofolate Cyclohydrolase | H2O + 5,10-Methenyltetrahydrofolate <-> 10-Formyltetrahydrofolate + H+ | cytosol | 3.5.4.9 | (HMPREF9582_RS07715 or WP_032507990.1) or (HMPREF9582_RS04185 and HMPREF9582_RS04185) | -
rxn03005 | N2-Formyl-N1-(5-phospho-D-ribosyl)glycinamide + 2 H+ + 5,6,7,8-Tetrahydrofolate <-> N1-(5-Phospho-D-ribosyl)glycinamide + H2O + 5,10-Methenyltetrahydrofolate | cytosol | - | HMPREF9582_RS04205 or WP_002514751.1 | -
dihydropteroate synthase | 2-Amino-4-hydroxy-6-hydroxymethyl-7,8-dihydropteridine diphosphate + 4-Aminobenzoate -> Dihydropteroate + Diphosphate | cytosol | 2.5.1.15 | (WP_002512993.1 or HMPREF9582_RS06655) or WP_002532880.1 | -
alkaline phosphatase (Dihydroneopterin) | 7,8-dihydroneopterin 3-triphosphate(4-) + 3 H2O -> Dihydroneopterin + 2 H+ + 3 phosphate | cytosol | 3.1.3.1 | WP_002512678.1 or WP_002513310.1 or WP_002520952.1 or WP_002512860.1 | -
dihydroneopterin aldolase | Dihydroneopterin -> 2-Amino-4-hydroxy-6-hydroxymethyl-7,8-dihydropteridine + glycolaldehyde | cytosol | 4.1.2.25 | WP_002512994.1 or HMPREF9582_RS06650 | -
2-amino-4-hydroxy-6-hydroxymethyldihydropteridine diphosphokinase | 2-Amino-4-hydroxy-6-hydroxymethyl-7,8-dihydropteridine + ATP -> 2-Amino-4-hydroxy-6-hydroxymethyl-7,8-dihydropteridine diphosphate + AMP + H+ | cytosol | 2.7.6.3 | HMPREF9582_RS06645 | -
Meso-diaminopimelate D-dehydrogenase | meso-2,6-Diaminoheptanedioate + H2O + NADP+ <-> H+ + L-2-Amino-6-oxopimelate + NADPH + Ammonium | cytosol | 1.4.1.16 | WP_002521500.1 or WP_002514325.1 | -
5-Formethyltetrahydrofolate Cyclo-Ligase | 5-formyltetrahydrofolate(2-) + ATP -> ADP + 5,10-Methenyltetrahydrofolate + phosphate | cytosol | 6.3.3.2 | HMPREF9582_RS05590 or WP_002513232.1 | -
GTP 7, 8-8, 9-Dihydrolase | GTP + H2O -> Formamidopyrimidine nucleoside triphosphate | cytosol | 3.5.4.16 | HMPREF9582_RS06695 | -
Formamidopyrimidine Nucleoside Triphosphate 7, 8-8, 9-Dihydrolase | Formamidopyrimidine nucleoside triphosphate + H2O -> 2,5-Diaminopyrimidine nucleoside triphosphate + Formate + H+ | cytosol | 3.5.4.16 | HMPREF9582_RS06695 | -
GTP 7, 8-8, 9-Dihydrolase | 2,5-Diaminopyrimidine nucleoside triphosphate -> 2,5-Diamino-6-(5-triphosphoryl-3,4-trihydroxy-2-oxopentyl)- amino-4-oxopyrimidine | cytosol | 3.5.4.16 | HMPREF9582_RS06695 | -
2-Amino-4-Hydroxy-6- (Erythro-1, 2, 3-Trihydroxypropyl) Dihydropteridine Triphosphate 7, 8-8, 9-Dihydrolase | 7,8-dihydroneopterin 3-triphosphate(4-) + H2O -> 2,5-Diamino-6-(5-triphosphoryl-3,4-trihydroxy-2-oxopentyl)- amino-4-oxopyrimidine | cytosol | 3.5.4.16 | HMPREF9582_RS06695 | -

Genes: WP_032508060.1, HMPREF9582_RS0111385, WP_002513533.1, HMPREF9582_RS10265, HMPREF9582_RS05270, WP_002521607.1, WP_002512678.1, WP_002513310.1, WP_002520952.1, WP_002512860.1, WP_002521500.1, WP_002514325.1, HMPREF9582_RS03860, HMPREF9582_RS02610, WP_002512994.1, HMPREF9582_RS06650, HMPREF9582_RS06655, WP_002512993.1, WP_002532880.1, WP_002514751.1, HMPREF9582_RS04205, HMPREF9582_RS05590, WP_002513232.1, HMPREF9582_RS04165, WP_002522125.1, HMPREF9582_RS07715, WP_032507990.1, HMPREF9582_RS06645, HMPREF9582_RS04185, HMPREF9582_RS06695